Cardiolipin Biosynthesis CL(12:0/15:0/a-25:0/a-25:0) (PW192194)

Organism: Homo sapiens
Category: Metabolic

Reactions among these elements:
1. Dihydroxyacetone phosphate + NADH => Glycerol 3-phosphate + NAD; catalyst: Glycerol-3-phosphate dehydrogenase [NAD(+)], cytoplasmic (GPD1)
2. Lauroyl-CoA + Glycerol 3-phosphate => Coenzyme A + LysoPA(12:0/0:0); catalyst: Glycerol-3-phosphate acyltransferase (GPAM), glycerol-3-phosphate acyltransferase

Proteins:
Glycerol-3-phosphate dehydrogenase [NAD(+)], cytoplasmic (GPD1, P21695); 1-Acyl-sn-glycerol-3-phosphate acyltransferase epsilon (AGPAT5, Q9NUQ2); Phosphatidate cytidylyltransferase 2 (CDS2, O95674); CDP-diacylglycerol--glycerol-3-phosphate 3-phosphatidyltransferase, mitochondrial (PGS1, Q32NB8); Phosphatidylglycerophosphatase and protein-tyrosine phosphatase 1 (PTPMT1, Q8WUK0); Cardiolipin synthase (CRLS1, Q9UJA2); Glycerol-3-phosphate acyltransferase

Genes in the diagram:
GPAM

Metabolites:
CDP-DG(12:0/15:0); CDP-DG(a-25:0/a-25:0); Coenzyme A; Cytidine monophosphate; Cytidine triphosphate; Dihydroxyacetone phosphate; Glycerol 3-phosphate; Hydrogen Ion; Lauroyl-CoA; LysoPA(12:0/0:0); NAD; NADH; PA(12:0/15:0); Pentadecanoyl-CoA; PG(16:0/16:0); PGP(12:0/15:0); Phosphate; Pyrophosphate; Water

Summary:
Cardiolipin (CL) is an important component of the inner mitochondrial membrane where it constitutes about 20% of the total lipid composition. It is essential for the optimal function of numerous enzymes that are involved in mitochondrial energy metabolism (Wikipedia). Cardiolipin biosynthesis occurs mainly in the mitochondria, but there also exists an alternative synthesis route for CDP-diacylglycerol that takes place in the endoplasmic reticulum. This second route may supplement this pathway. All membrane-localized enzymes are coloured dark green in the image. First, dihydroxyacetone phosphate (or glycerone phosphate) from glycolysis is used by the cytosolic enzyme glycerol-3-phosphate dehydrogenase [NAD(+)] to synthesize sn-glycerol 3-phosphate. Second, the mitochondrial outer membrane enzyme glycerol-3-phosphate acyltransferase esterifies an acyl-group to the sn-1 position of sn-glycerol 3-phosphate to form 1-acyl-sn-glycerol 3-phosphate (lysophosphatidic acid or LPA). Third, the enzyme 1-acyl-sn-glycerol-3-phosphate acyltransferase converts LPA into phosphatidic acid (PA or 1,2-diacyl-sn-glycerol 3-phosphate) by esterifying an acyl-group to the sn-2 position of the glycerol backbone. PA is then transferred to the inner mitochondrial membrane to continue cardiolipin synthesis. Fourth, magnesium-dependent phosphatidate cytidylyltransferase catalyzes the conversion of PA into CDP-diacylglycerol. Fifth, CDP-diacylglycerol--glycerol-3-phosphate 3-phosphatidyltransferase synthesizes phosphatidylglycerophosphate (PGP). Sixth, phosphatidylglycerophosphatase and protein-tyrosine phosphatase dephosphorylates PGP to form phosphatidylglycerol (PG). Last, cardiolipin synthase catalyzes the synthesis of cardiolipin by transferring a phosphatidyl group from a second CDP-diacylglycerol to PG. It requires a divalent metal cation cofactor.

References:
PMID 16678169, PMID 21173190, PMID 22409430, PMID 16460752